A KEGG organism pathway
Organism: Arthrobacter sp. MN05-02 (Prokaryotes > Bacteria > Actinomycetota > Arthrobacter)
Projected from a reference pathway through KEGG orthologs, so not all of it need apply to this organism.
Only part of this genome's gene assignments is listed here.

Genes
rnc (MN0502_19400): ribonuclease III [K03685; EC 3.1.26.3]
orn (MN0502_18790): oligoribonuclease [K13288; EC 3.1.-.-]

This pathway is Ribosome biogenesis in eukaryotes - Arthrobacter sp. MN05-02.
KEGG pathway artm03008
Class: Genetic Information Processing > Translation
